A KEGG organism pathway
Organism: Rhodopseudomonas sp. P1 (Prokaryotes > Bacteria > Alphaproteobacteria > Rhodopseudomonas)
Projected from a reference pathway through KEGG orthologs, so not all of it need apply to this organism.
Only part of this genome's gene assignments is listed here.

Reactions:
* 1-Hydroxy-1,2-dihydrolycopene => 3,4-Dehydrorhodopin. 1-Hydroxy-1,2-dihydrolycopene + Acceptor <=> 3,4-Dehydrorhodopin + Reduced acceptor (R07520, EC 1.3.99.27). Catalysed by 1-hydroxycarotenoid 3,4-desaturase: crtI (LRC39_07550).
* Rhodovibrin <=> Hydroxyspirilloxanthin (R07523, EC 1.3.99.27). Catalysed by 1-hydroxycarotenoid 3,4-desaturase: crtI.
* Chloroxanthin <=> Demethylspheroidene (R07534, EC 1.3.99.27). Catalysed by 1-hydroxycarotenoid 3,4-desaturase: crtI.
* 1'-Hydroxy-gamma-carotene <=> 1'-Hydroxytorulene (R07517, EC 1.14.99.-). Catalysed by 1-hydroxycarotenoid 3,4-desaturase: crtI.

This pathway is Carotenoid biosynthesis - Rhodopseudomonas sp. P1.
KEGG pathway rhoe00906
Class: Metabolism > Metabolism of terpenoids and polyketides

Modules complete in this genome:
* Spirilloxanthin biosynthesis, bacteria, lycopene => spirilloxanthin (M01039)
